One subsystem of YL45 (AGStecher/OMM12-Resource), a genome-scale metabolic model of Turicimonas muris: 11 reactions and 6 genes.

1. 2-phospho-D-glycerate hydro-lyase (phosphoenolpyruvate-forming), EC 4.2.1.11
   2-Phospho-D-glycerate <-> H2O + Phosphoenolpyruvate  (cytosol)
   Genes: QQQ96706_1

2. D-fructose-1,6-bisphosphate D-glyceraldehyde-3-phosphate-lyase (glycerone-phosphate-forming), EC 4.1.2.13, 4.1.2.7
   D-fructose-1,6-bisphosphate <-> Glycerone-phosphate + Glyceraldehyde3-phosphate  (cytosol)
   Genes: QQQ96304_1

3. D-glyceraldehyde-3-phosphate aldose-ketose-isomerase, EC 5.3.1.1
   Glyceraldehyde3-phosphate <-> Glycerone-phosphate  (cytosol)
   Genes: QQQ96803_1

4. Sedoheptulose 1,7-bisphosphate D-glyceraldehyde-3-phosphate-lyase, EC 4.1.2.13, 4.1.2.7
   Sedoheptulose 1,7-bisphosphate <-> Glycerone-phosphate + D-Erythrose4-phosphate  (cytosol)
   Genes: QQQ96304_1

5. D-Fructose 1-phosphate D-glyceraldehyde-3-phosphate-lyase, EC 4.1.2.13, 4.1.2.7
   D-fructose-1-phosphate <-> Glycerone-phosphate + D-Glyceraldehyde  (cytosol)
   Genes: QQQ96304_1

6. beta-D-fructose-1,6-bisphosphate D-glyceraldehyde-3-phosphate-lyase (glycerone-phosphate-forming), EC 4.1.2.13, 4.1.2.7
   1,6-di-O-phosphonato-beta-D-fructofuranose <-> Glycerone-phosphate + Glyceraldehyde3-phosphate  (cytosol)
   Genes: QQQ96304_1

7. D-Glyceraldehyde-3-phosphate:NAD+ oxidoreductase(phosphorylating), EC 1.2.1.12
   Phosphate + NAD + Glyceraldehyde3-phosphate <-> H+ + NADH + 1,3-Bisphospho-D-glycerate  (cytosol)
   Genes: QQQ97441_1

8. ATP:3-phospho-D-glycerate 1-phosphotransferase, EC 2.7.2.3
   ATP + 3-Phosphoglycerate <-> ADP + 1,3-Bisphospho-D-glycerate  (cytosol)
   Genes: QQQ97440_1

9. 2,3-bisphospho-D-glycerate 2-phosphohydrolase, EC 5.4.2.11, 3.1.3.13
   H2O + DPG -> Phosphate + 2 H+ + 3-Phosphoglycerate  (cytosol)
   Genes: QQQ97756_1

10. 2-Phospho-D-glycerate 2,3-phosphomutase, EC 5.4.2.11, 3.1.3.13
   2-Phospho-D-glycerate <-> 3-Phosphoglycerate  (cytosol)
   Genes: QQQ97756_1

11. 3-Phospho-D-erythronate hydro-lyase, EC 4.2.1.11
   3-Phospho-D-erythronate <-> H2O + Phosphoenol-4-deoxy-3-tetrulosonate  (cytosol)
   Genes: QQQ96706_1

Subsystem: PWY-8404